Archaeal Lipids in an organism or community that the file does not name
Subsystem of 2016_02_09_model (marichards/methanococcus), a genome-scale metabolic model of an organism or community that the file does not name. It holds 9 reactions and 6 genes.

1. Dimethylallyl-diphosphate:isopentenyl-diphosphate, EC 2.5.1.1, 2.5.1.10, 2.5.1.29
   Isopentenyldiphosphate + DMAPP ⇌ PPi + Geranyldiphosphate  (cytosol)
   Genes: mmp0045
   KEGG R01658

2. Geranyl-diphosphate:isopentenyl-diphosphate geranyltrans-transferase, EC 2.5.1.1, 2.5.1.10, 2.5.1.29
   Isopentenyldiphosphate + Geranyldiphosphate ⇌ PPi + Farnesyldiphosphate  (cytosol)
   Genes: mmp0045
   KEGG R02003

3. trans,trans-Farnesyl-diphosphate:isopentenyl-diphosphate, EC 2.5.1.29
   Isopentenyldiphosphate + Farnesyldiphosphate → PPi + Geranylgeranyl diphosphate  (cytosol)
   Genes: mmp0045
   KEGG R02061

4. Geranylgeranylglyceryl phosphate synthase, EC 2.5.1.41
   Geranylgeranyl diphosphate + Glycerol-3-phosphate ⇌ PPi + sn-3-O-(Geranylgeranyl)glycerol 1-phosphate  (cytosol)
   Genes: mmp0007
   KEGG R04158

5. Geranylgeranyl diphosphate:sn-3-O-(geranylgeranyl)glycerol, EC 2.5.1.42
   Geranylgeranyl diphosphate + sn-3-O-(Geranylgeranyl)glycerol 1-phosphate ⇌ PPi + 2,3-Bis-O-(geranylgeranyl)glycerol 1-phosphate  (cytosol)
   Genes: mmp1677
   KEGG R04520

6. CTP:2,3-bis-O-(geranylgeranyl)-sn-glycerol-1-phosphatecytidylyltransferase, EC 2.7.7.67
   CTP + 2,3-Bis-O-(geranylgeranyl)glycerol 1-phosphate ⇌ PPi + CDP-2,3-bis-O-(geranylgeranyl)-sn-glycerol  (cytosol)
   Genes: mmp1698
   KEGG R08966

7. Archaetidylserine synthase
   L-Serine + CDP-2,3-bis-O-(geranylgeranyl)-sn-glycerol ⇌ CMP + Archaetidylserine[c0]  (cytosol)
   Genes: mmp1171

8. Archaetidylserine Digeranylgeranylglycerophospholipid reductase
   8 H2 + Archaetidylserine[c0] ⇌ Saturated_Archaetidylserine[c0]  (cytosol)
   Genes: mmp0388

9. CDP-Archaeol Digeranylgeranylglycerophospholipid reductase
   8 H2 + CDP-2,3-bis-O-(geranylgeranyl)-sn-glycerol ⇌ Saturated_CDP-archaeol[c0]  (cytosol)
   Genes: mmp0388